One subsystem of AGORA2 Escherichia coli KTE100, a genome-scale metabolic model of Escherichia coli KTE100, version 2.01: 15 reactions and 21 genes.

- 6-Phospho-D-galactose <-> D-Tagatose 6-phosphate in the cytosol. galactose-6-phosphate isomerase (EC 5.3.1.26), encoded by WP_000151742.1 or A1WK_RS20800.
- Galactitol 1-phosphate + Nicotinamide adenine dinucleotide <-> proton + Nicotinamide adenine dinucleotide - reduced + D-Tagatose 6-phosphate in the cytosol. Galactitol-1-phosphate dehydrogenase (EC 1.1.1.251), encoded by (A1WK_RS09655 or WP_016243700.1) or (WP_016243700.1 or A1WK_RS09655).
- D-Galactonate -> 2-Dehydro-3-deoxy-D-galactonate + Water in the cytosol. galactonate dehydratase (EC 4.2.1.6), encoded by A1WK_RS01245 or A1WK_RS01245.
- 2-Dehydro-3-deoxy-D-galactonate + ATP -> 2-Dehydro-3-deoxy-D-galactonate 6-phosphate + ADP + proton in the cytosol. 2-dehydro-3-deoxygalactonokinase (EC 2.7.1.58), encoded by A1WK_RS01235.
- 2-Dehydro-3-deoxy-D-galactonate 6-phosphate <-> Glyceraldehyde 3-phosphate + Pyruvate in the cytosol. 2-dehydro-3-deoxy-6-phosphogalactonate aldolase (EC 4.1.2.21), encoded by A1WK_RS01240 or A1WK_RS04670.
- D-Tagatose 1,6-biphosphate <-> Dihydroxyacetone phosphate + Glyceraldehyde 3-phosphate in the cytosol. Tagatose-bisphosphate aldolase (EC 4.1.2.40), encoded by A1WK_RS04150.
- Galactitol 1-phosphate + Nicotinamide adenine dinucleotide <-> L-Tagatose 6-phosphate + Nicotinamide adenine dinucleotide - reduced in the cytosol. galactitol-1-phosphate:NAD+ oxidoreductase, encoded by WP_016243700.1 or A1WK_RS09655.
- 3-Ketolactose + Water <-> 3-Keto-beta-D-galactose + beta D-glucose in the cytosol. 3-Ketolactose galactohydrolase, encoded by A1WK_RS18960.
- Water + Lactose -> D-Galactose + D-glucose in the cytosol. b-galactosidase (EC 3.2.1.23), encoded by A1WK_RS18960 or A1WK_RS18960.
- ATP + D-Galactose -> ADP + D-galactopyranose 1-phosphate + proton in the cytosol. Galactokinase (EC 2.7.1.6), encoded by A1WK_RS17195 or WP_000053437.1.
- D-galactopyranose 1-phosphate + proton + UTP <-> Diphosphate + UDP-D-galactose(2-) in the cytosol. Galactose-1-Phosphate Uridylyltransferase (EC 2.7.7.10, 2.7.7.64), encoded by A1WK_RS17190 or WP_000191516.1.
- UDPglucose <-> UDP-D-galactose(2-) in the cytosol. UDPglucose 4-Epimerase (EC 5.1.3.2), encoded by WP_001265449.1 or A1WK_RS17185.
- D-galactopyranose 1-phosphate + UDPglucose <-> D-Glucose 1-phosphate + UDP-D-galactose(2-) in the cytosol. UDPglucose-Hexose-1-Phosphate Uridylyltransferase (EC 2.7.7.12), no gene assigned.
- D-Glucose 1-phosphate + proton + UTP <-> Diphosphate + UDPglucose in the cytosol. UTP-Glucose-1-Phosphate Uridylyltransferase (EC 2.7.7.9), encoded by WP_000718995.1 or WP_000183075.1 or A1WK_RS14595 or A1WK_RS10070.
- 1,4-Lactone + Water <-> 4-Hydroxyacid + proton in the cytosol. 1,4-Lactone hydroxyacylhydrolase, encoded by WP_000635545.1.

Subsystem: Galactose metabolism